Valine, leucine, and isoleucine metabolism in an organism or community that the file does not name
Subsystem of bin_41 (msysbio/microbetag), a genome-scale metabolic model of an organism or community that the file does not name. It holds 23 reactions and 23 genes.
The model file names no subsystems; reactions are grouped by the subsystem or pathway that their identifiers have in BiGG, VMH, KEGG or MetaCyc, so a group may be only a fragment of its pathway.

1. L 3 aminoisobutyrate transaminase
   L-Alanine + (S)-Methylmalonate semialdehyde <=> L-3-Amino-isobutanoate + Pyruvate  (cytosol)

2. 2-aceto-2-hydroxybutanoate synthase, EC 2.2.1.6
   2-Oxobutanoate + H+ + Pyruvate => (S)-2-Aceto-2-hydroxybutanoate + CO2  (cytosol)
   Genes: SCN18_26_2_15_R1_F_scaffold_109_56153_57811__ or SCN18_26_2_15_R1_F_scaffold_79_201037_201561__ or SCN18_26_2_15_R1_F_scaffold_79_201628_203406__ or (SCN18_26_2_15_R1_F_scaffold_79_201037_201561__ and SCN18_26_2_15_R1_F_scaffold_79_201628_203406__)

3. Ketol-acid reductoisomerase (2-Acetolactate), EC 1.1.1.86
   (S)-2-Aceto-2-hydroxybutanoate + H+ + NADPH <=> (R)-2,3-Dihydroxy-3-methylpentanoate + NADP+  (cytosol)
   Genes: SCN18_26_2_15_R1_F_scaffold_79_199838_200833__

4. Dihydroxy-acid dehydratase (2,3-dihydroxy-3-methylpentanoate), EC 4.2.1.9
   (R)-2,3-Dihydroxy-3-methylpentanoate => (S)-3-Methyl-2-oxopentanoate + H2O  (cytosol)
   Genes: SCN18_26_2_15_R1_F_scaffold_230_60750_62465__ or SCN18_26_2_15_R1_F_scaffold_65_350737_352434__

5. Isoleucine transaminase, EC 2.6.1.42
   2-Oxoglutarate + L-Isoleucine <=> (S)-3-Methyl-2-oxopentanoate + L-Glutamate  (cytosol)
   Genes: SCN18_26_2_15_R1_F_scaffold_63_67506_68426__

6. Leucine transaminase, EC 2.6.1.42, 2.6.1.6, 2.6.1.67
   2-Oxoglutarate + L-Leucine <=> 4-Methyl-2-oxopentanoate + L-Glutamate  (cytosol)
   Genes: SCN18_26_2_15_R1_F_scaffold_63_67506_68426__

7. Leucine transaminase (irreversible), EC 2.6.1.42, 2.6.1.6, 2.6.1.67
   4-Methyl-2-oxopentanoate + L-Glutamate => 2-Oxoglutarate + L-Leucine  (cytosol)
   Genes: SCN18_26_2_15_R1_F_scaffold_63_67506_68426__

8. Valine transaminase, EC 2.6.1.42, 2.6.1.6
   2-Oxoglutarate + L-Valine <=> 3-Methyl-2-oxobutanoate + L-Glutamate  (cytosol)
   Genes: SCN18_26_2_15_R1_F_scaffold_63_67506_68426__

9. 2-isopropylmalate synthase, EC 2.3.3.13
   3-Methyl-2-oxobutanoate + Acetyl-CoA + H2O => 3-Carboxy-3-hydroxy-4-methylpentanoate + CoA + H+  (cytosol)
   Genes: SCN18_26_2_15_R1_F_scaffold_79_195004_196653__ or SCN18_26_2_15_R1_F_scaffold_79_198020_199645__

10. 2-isopropylmalate hydratase, EC 4.2.1.33
   2-Isopropylmaleate + H2O <=> 3-Carboxy-3-hydroxy-4-methylpentanoate  (cytosol)
   Genes: SCN18_26_2_15_R1_F_scaffold_10_152112_153608__ or (SCN18_26_2_15_R1_F_scaffold_10_152112_153608__ and SCN18_26_2_15_R1_F_scaffold_10_153609_154232__)

11. Valine-pyruvate aminotransferase, EC 2.6.1.66
   3-Methyl-2-oxobutanoate + L-Alanine <=> Pyruvate + L-Valine  (cytosol)
   Genes: SCN18_26_2_15_R1_F_scaffold_505_22078_23307__

12. Acetolactate synthase, EC 2.2.1.6
   H+ + 2 Pyruvate => (S)-2-Acetolactate + CO2  (cytosol)
   Genes: SCN18_26_2_15_R1_F_scaffold_109_56153_57811__ or SCN18_26_2_15_R1_F_scaffold_79_201037_201561__ or SCN18_26_2_15_R1_F_scaffold_79_201628_203406__ or (SCN18_26_2_15_R1_F_scaffold_79_201037_201561__ and SCN18_26_2_15_R1_F_scaffold_79_201628_203406__)

13. Ketol-acid reductoisomerase (2,3-dihydroxy-3-methylbutanoate), EC 1.1.1.383, 1.1.1.86
   (R)-2,3-Dihydroxy-3-methylbutanoate + NADP+ <=> (S)-2-Acetolactate + H+ + NADPH  (cytosol)
   Genes: SCN18_26_2_15_R1_F_scaffold_79_199838_200833__

14. 3-hydroxyisobutyryl-CoA hydrolase, EC 3.1.2.4
   (S)-3-Hydroxyisobutyryl-CoA + H2O => 3-Hydroxy-2-methylpropanoate + CoA + H+  (cytosol)

15. Acyl CoA dehydrogenase  isobutyryl CoA, EC 1.3.99.2
   2 Isobutyryl-CoA + O2 => 2 2-Methylprop-2-enoyl-CoA + 2 H2O  (cytosol)
   Genes: SCN18_26_2_15_R1_F_scaffold_166_119567_120739__ or SCN18_26_2_15_R1_F_scaffold_54_164697_165872__

16. Dihydroxy-acid dehydratase (2,3-dihydroxy-3-methylbutanoate), EC 4.2.1.9
   (R)-2,3-Dihydroxy-3-methylbutanoate => 3-Methyl-2-oxobutanoate + H2O  (cytosol)
   Genes: SCN18_26_2_15_R1_F_scaffold_230_60750_62465__ or SCN18_26_2_15_R1_F_scaffold_65_350737_352434__

17. 3-isopropylmalate dehydrogenase, EC 1.1.1.85
   3-Carboxy-2-hydroxy-4-methylpentanoate + NAD+ => 3-Carboxy-4-methyl-2-oxopentanoate + H+ + NADH  (cytosol)
   Genes: SCN18_26_2_15_R1_F_scaffold_10_291229_292317__ or SCN18_26_2_15_R1_F_scaffold_79_196851_197951__

18. 2-Oxo-4-methyl-3-carboxypentanoate decarboxylation, EC 1.1.1.85
   3-Carboxy-4-methyl-2-oxopentanoate + H+ => 4-Methyl-2-oxopentanoate + CO2  (cytosol)
   Genes: SCN18_26_2_15_R1_F_scaffold_10_291229_292317__ or SCN18_26_2_15_R1_F_scaffold_79_196851_197951__ (can also be spontaneous)

19. 3-isopropylmalate dehydratase, EC 4.2.1.33
   3-Carboxy-2-hydroxy-4-methylpentanoate <=> 2-Isopropylmaleate + H2O  (cytosol)
   Genes: SCN18_26_2_15_R1_F_scaffold_10_152112_153608__ or (SCN18_26_2_15_R1_F_scaffold_10_152112_153608__ and SCN18_26_2_15_R1_F_scaffold_10_153609_154232__)

20. Isovaleryl CoA synthetase
   3-Methylbutanoic acid + ATP + CoA => AMP + Isovaleryl-CoA + Diphosphate  (cytosol)
   Genes: SCN18_26_2_15_R1_F_scaffold_240_68851_70602__

21. MB2CFO
   FAD + 2-methylbutanoyl-CoA => Trans-2-Methylbut-2-enoyl-CoA + FADH2 + 4 H+  (cytosol)
   Genes: SCN18_26_2_15_R1_F_scaffold_10_663940_665091__ or SCN18_26_2_15_R1_F_scaffold_166_119567_120739__

22. Methylmalonate semialdehyde dehydrogenase, EC 1.2.1.27
   2-Methyl-3-oxopropanoate + CoA + NAD+ => CO2 + NADH + Propanoyl-CoA  (cytosol)

23. L-threonine deaminase, EC 4.3.1.19
   L-Threonine => 2-Oxobutanoate + Ammonium  (cytosol)
   Genes: SCN18_26_2_15_R1_F_scaffold_109_173464_174447__ or SCN18_26_2_15_R1_F_scaffold_155_14066_15019__ or SCN18_26_2_15_R1_F_scaffold_240_66103_67107__ or SCN18_26_2_15_R1_F_scaffold_289_13326_14600__ or SCN18_26_2_15_R1_F_scaffold_290_37538_38536__